One subsystem of KBase model GCF_000331735.1, a genome-scale metabolic model of Myxococcus stipitatus DSM 14675: 5 reactions and 17 genes.
The model file names no subsystems; reactions are grouped by the subsystem or pathway that their identifiers have in BiGG, VMH, KEGG or MetaCyc, so a group may be only a fragment of its pathway.

- 2-Oxo-6-aminocaproate => H2O + H+ + delta1-Piperideine-2-carboxylate in the cytosol. 6-Amino-2-oxohexanoate cyclation, no gene assigned.
- L-Lysine <=> L-beta-Lysine in the cytosol. L-Lysine 2,3-aminomutase (EC 5.4.3.2), encoded by MYSTI_RS25555 and MYSTI_RS25550.
- L-beta-Lysine <=> (3S,5S)-3,5-Diaminocaproate in the cytosol. (3S)-3,6-Diaminohexanoate 5,6-aminomutase (EC 5.4.3.3), encoded by MYSTI_RS24170 or MYSTI_RS24180.
- NADH + H+ + Crotonyl-CoA => NAD + Butyryl-CoA in the cytosol. Butanoyl-CoA:(acceptor) 2,3-oxidoreductase (EC 1.3.1.44, 1.3.8.1), encoded by MYSTI_RS29865 and MYSTI_RS17365 and MYSTI_RS20405 and MYSTI_RS20415 and MYSTI_RS23900 and MYSTI_RS30805 and MYSTI_RS32485 and MYSTI_RS20705 and MYSTI_RS23905 and MYSTI_RS26455 and MYSTI_RS16960 and MYSTI_RS05270.
- H2O + NAD + Saccharopine <=> NADH + L-Glutamate + H+ + 2-Aminoadipate 6-semialdehyde in the cytosol. N6-(L-1,3-Dicarboxypropyl)-L-lysine:NAD+ oxidoreductase (EC 1.5.1.9), encoded by MYSTI_RS04190.

Genes: MYSTI_RS25555, MYSTI_RS25550, MYSTI_RS29865, MYSTI_RS17365, MYSTI_RS20405, MYSTI_RS20415, MYSTI_RS23900, MYSTI_RS30805, MYSTI_RS32485, MYSTI_RS20705, MYSTI_RS23905, MYSTI_RS26455, MYSTI_RS16960, MYSTI_RS05270, MYSTI_RS24170, MYSTI_RS24180, MYSTI_RS04190

Subsystem: Lysine degradation